Pathway: 2-Oxocarboxylic acid metabolism - Synechocystis sp. PCC 7338
KEGG pathway synh01210
Organism: Synechocystis sp. PCC 7338 (Prokaryotes > Bacteria > Cyanobacteriota > Synechocystis)
Projected from a reference pathway through KEGG orthologs, so not all of it need apply to this organism.
Only part of this genome's gene assignments is listed here.
Class: Pathway map

[Valine/isoleucine biosynthesis, pyruvate => valine / 2-oxobutanoate => isoleucine (module M00019, complete in this genome)]
1) Pyruvate => (S)-2-Acetolactate. (S)-2-Acetolactate + CO2 <=> 2 Pyruvate (R00226, EC 2.2.1.6). Catalysed by acetolactate synthase I/II/III large subunit: HTZ78_10125; acetolactate synthase I/III small subunit: ilvN (HTZ78_08275).
2) (S)-2-Acetolactate <=> 3-Hydroxy-3-methyl-2-oxobutanoic acid (R05071, EC 1.1.1.86). Catalysed by ketol-acid reductoisomerase: ilvC (HTZ78_08000).
3) 3-Hydroxy-3-methyl-2-oxobutanoic acid => (R)-2,3-Dihydroxy-3-methylbutanoate. (R)-2,3-Dihydroxy-3-methylbutanoate + NADP+ <=> 3-Hydroxy-3-methyl-2-oxobutanoic acid + NADPH + H+ (R04440, EC 1.1.1.86). Catalysed by ketol-acid reductoisomerase: ilvC.
Alternative to steps 2-3: (S)-2-Acetolactate => (R)-2,3-Dihydroxy-3-methylbutanoate. (R)-2,3-Dihydroxy-3-methylbutanoate + NADP+ <=> (S)-2-Acetolactate + NADPH + H+ (R04439, EC 1.1.1.86). Catalysed by ketol-acid reductoisomerase: ilvC.
4) (R)-2,3-Dihydroxy-3-methylbutanoate => 3-Methyl-2-oxobutanoic acid. (R)-2,3-Dihydroxy-3-methylbutanoate <=> 3-Methyl-2-oxobutanoic acid + H2O (R04441, EC 4.2.1.9). Catalysed by dihydroxy-acid dehydratase: ilvD (HTZ78_11395).
5) 3-Methyl-2-oxobutanoic acid <=> L-Valine. L-Valine + 2-Oxoglutarate <=> 3-Methyl-2-oxobutanoic acid + L-Glutamate (R01214, EC 2.6.1.42). Catalysed by branched-chain amino acid aminotransferase: HTZ78_09930.
6) New starting compound: 2-Oxobutanoate => (S)-2-Aceto-2-hydroxybutanoate. Pyruvate + 2-Oxobutanoate <=> (S)-2-Aceto-2-hydroxybutanoate + CO2 (R08648, EC 2.2.1.6). Catalysed by acetolactate synthase I/II/III large subunit: HTZ78_10125; acetolactate synthase I/III small subunit: ilvN.
7) (S)-2-Aceto-2-hydroxybutanoate <=> (R)-3-Hydroxy-3-methyl-2-oxopentanoate (R05069, EC 1.1.1.86). Catalysed by ketol-acid reductoisomerase: ilvC.
8) (R)-3-Hydroxy-3-methyl-2-oxopentanoate => (R)-2,3-Dihydroxy-3-methylpentanoate. (R)-2,3-Dihydroxy-3-methylpentanoate + NADP+ <=> (R)-3-Hydroxy-3-methyl-2-oxopentanoate + NADPH + H+ (R05068, EC 1.1.1.86). Catalysed by ketol-acid reductoisomerase: ilvC.
9) (R)-2,3-Dihydroxy-3-methylpentanoate => (S)-3-Methyl-2-oxopentanoic acid. (R)-2,3-Dihydroxy-3-methylpentanoate <=> (S)-3-Methyl-2-oxopentanoic acid + H2O (R05070, EC 4.2.1.9). Catalysed by dihydroxy-acid dehydratase: ilvD.
10) (S)-3-Methyl-2-oxopentanoic acid <=> L-Isoleucine. L-Isoleucine + 2-Oxoglutarate <=> (S)-3-Methyl-2-oxopentanoic acid + L-Glutamate (R02199, EC 2.6.1.42). Catalysed by branched-chain amino acid aminotransferase: HTZ78_09930.

[Ornithine biosynthesis, glutamate => ornithine (module M00028, complete in this genome)]
1) L-Glutamate => N-Acetyl-L-glutamate. Acetyl-CoA + L-Glutamate <=> CoA + N-Acetyl-L-glutamate (R00259, EC 2.3.1.1). Catalysed by glutamate N-acetyltransferase / amino-acid N-acetyltransferase: argJ (HTZ78_15500).
2) N-Acetyl-L-glutamate => N-Acetyl-L-glutamate 5-phosphate. ATP + N-Acetyl-L-glutamate <=> ADP + N-Acetyl-L-glutamate 5-phosphate (R02649, EC 2.7.2.8). Catalysed by acetylglutamate kinase: argB (HTZ78_11685).
3) N-Acetyl-L-glutamate 5-phosphate => N-Acetyl-L-glutamate 5-semialdehyde. N-Acetyl-L-glutamate 5-semialdehyde + Orthophosphate + NADP+ <=> N-Acetyl-L-glutamate 5-phosphate + NADPH + H+ (R03443, EC 1.2.1.38). Catalysed by N-acetyl-gamma-glutamyl-phosphate reductase: HTZ78_03175.
4) N-Acetyl-L-glutamate 5-semialdehyde => N-Acetylornithine. Reaction R02283.
5) N-Acetylornithine => L-Ornithine. N-Acetylornithine + L-Glutamate <=> L-Ornithine + N-Acetyl-L-glutamate (R02282, EC 2.3.1.35). Catalysed by glutamate N-acetyltransferase / amino-acid N-acetyltransferase: argJ.

[Leucine biosynthesis, 2-oxoisovalerate => 2-oxoisocaproate (module M00432, complete in this genome)]
1) 3-Methyl-2-oxobutanoic acid + Acetyl-CoA => alpha-Isopropylmalate. alpha-Isopropylmalate + CoA <=> Acetyl-CoA + 3-Methyl-2-oxobutanoic acid + H2O (R01213, EC 2.3.3.13). Catalysed by 2-isopropylmalate synthase: HTZ78_10815.
2) alpha-Isopropylmalate => (2R,3S)-3-Isopropylmalate. alpha-Isopropylmalate <=> 2-Isopropylmaleate + H2O (R03968, EC 4.2.1.33). Catalysed by 3-isopropylmalate/(R)-2-methylmalate dehydratase large subunit: leuC (HTZ78_06795); 3-isopropylmalate/(R)-2-methylmalate dehydratase small subunit: leuD (HTZ78_11175). Then: (2R,3S)-3-Isopropylmalate <=> 2-Isopropylmaleate + H2O (R04001, EC 4.2.1.33). Catalysed by 3-isopropylmalate/(R)-2-methylmalate dehydratase large subunit: leuC; 3-isopropylmalate/(R)-2-methylmalate dehydratase small subunit: leuD.
3) (2R,3S)-3-Isopropylmalate => 4-Methyl-2-oxopentanoate. (2R,3S)-3-Isopropylmalate + NAD+ <=> (2S)-2-Isopropyl-3-oxosuccinate + NADH + H+ (R04426, EC 1.1.1.85). Catalysed by 3-isopropylmalate dehydrogenase: leuB (HTZ78_00715). Then: 4-Methyl-2-oxopentanoate + CO2 <=> (2S)-2-Isopropyl-3-oxosuccinate (R01652). Non-enzymatic.

[Citrate cycle, first carbon oxidation, oxaloacetate => 2-oxoglutarate (module M00010, complete in this genome)]
1) Oxaloacetate + Acetyl-CoA => Citrate. Reaction R00351.
2) Citrate => Isocitrate. Citrate <=> cis-Aconitate + H2O (R01325, EC 4.2.1.3). Catalysed by aconitate hydratase 2 / 2-methylisocitrate dehydratase: acnB (HTZ78_07870). Then: Isocitrate <=> cis-Aconitate + H2O (R01900, EC 4.2.1.3). Catalysed by aconitate hydratase 2 / 2-methylisocitrate dehydratase: acnB. Alternatively: Citrate <=> Isocitrate (R01324, EC 4.2.1.3). Catalysed by aconitate hydratase 2 / 2-methylisocitrate dehydratase: acnB.
3) Isocitrate => 2-Oxoglutarate. Reaction R01899 then R00268 or R00267 or R00709.

[Pyruvate oxidation, pyruvate => acetyl-CoA (module M00307, complete in this genome)]
1) Pyruvate + Thiamin diphosphate => 2-(alpha-Hydroxyethyl)thiamine diphosphate. Pyruvate + Thiamin diphosphate <=> 2-(alpha-Hydroxyethyl)thiamine diphosphate + CO2 (R00014, EC 1.2.4.1, 2.2.1.6). Catalysed by pyruvate dehydrogenase E1 component subunit alpha: pdhA (HTZ78_02440); acetolactate synthase I/II/III large subunit: HTZ78_10125; acetolactate synthase I/III small subunit: ilvN.
2) 2-(alpha-Hydroxyethyl)thiamine diphosphate + Enzyme N6-(lipoyl)lysine <=> [Dihydrolipoyllysine-residue acetyltransferase] S-acetyldihydrolipoyllysine + Thiamin diphosphate (R03270, EC 1.2.4.1). Catalysed by pyruvate dehydrogenase E1 component subunit alpha: pdhA.
3) [Dihydrolipoyllysine-residue acetyltransferase] S-acetyldihydrolipoyllysine => Acetyl-CoA + Enzyme N6-(dihydrolipoyl)lysine. Acetyl-CoA + Enzyme N6-(dihydrolipoyl)lysine <=> CoA + [Dihydrolipoyllysine-residue acetyltransferase] S-acetyldihydrolipoyllysine (R02569, EC 2.3.1.12). Catalysed by pyruvate dehydrogenase E2 component (dihydrolipoyllysine-residue acetyltransferase): HTZ78_02555.
Alternative to steps 1-3: Pyruvate => Acetyl-CoA. Pyruvate + CoA + NAD+ <=> Acetyl-CoA + CO2 + NADH + H+ (R00209, EC 1.2.1.104). Catalysed by pyruvate dehydrogenase E1 component subunit alpha: pdhA; dihydrolipoyl dehydrogenase: lpdA (HTZ78_01265); pyruvate dehydrogenase E2 component (dihydrolipoyllysine-residue acetyltransferase): HTZ78_02555. Alternatively: 2 Reduced ferredoxin + Acetyl-CoA + CO2 + 2 H+ <=> 2 Oxidized ferredoxin + Pyruvate + CoA (R01196, EC 1.2.7.1). Catalysed by pyruvate-ferredoxin/flavodoxin oxidoreductase: nifJ (HTZ78_09840). Alternatively: Pyruvate + CoA + Oxidized flavodoxin <=> Acetyl-CoA + CO2 + Reduced flavodoxin (R10866, EC 1.2.8.1). Catalysed by pyruvate-ferredoxin/flavodoxin oxidoreductase: nifJ.
4) Enzyme N6-(dihydrolipoyl)lysine => Enzyme N6-(lipoyl)lysine. Enzyme N6-(dihydrolipoyl)lysine + NAD+ <=> Enzyme N6-(lipoyl)lysine + NADH + H+ (R07618, EC 1.8.1.4). Catalysed by dihydrolipoyl dehydrogenase: lpdA.

[Isoleucine biosynthesis, pyruvate => 2-oxobutanoate (module M00535, partly present)]
1) Pyruvate => (R)-2-Methylmalate. Reaction R07399.
2) (R)-2-Methylmalate => 2-Methylmaleate. (R)-2-Methylmalate <=> 2-Methylmaleate + H2O (R03896, EC 4.2.1.35). Catalysed by 3-isopropylmalate/(R)-2-methylmalate dehydratase large subunit: leuC; 3-isopropylmalate/(R)-2-methylmalate dehydratase small subunit: leuD.
3) 2-Methylmaleate => D-erythro-3-Methylmalate. 2-Methylmaleate + H2O <=> D-erythro-3-Methylmalate (R03898, EC 4.2.1.35). Catalysed by 3-isopropylmalate/(R)-2-methylmalate dehydratase large subunit: leuC; 3-isopropylmalate/(R)-2-methylmalate dehydratase small subunit: leuD.
4) D-erythro-3-Methylmalate => 2-Oxobutanoate. 2-Oxobutanoate + CO2 + NADH + H+ <=> D-erythro-3-Methylmalate + NAD+ (R00994, EC 1.1.1.85). Catalysed by 3-isopropylmalate dehydrogenase: leuB.

[Further reactions]
2-Oxoglutarate => Succinyl-CoA. 2-Oxoglutarate + CoA + NAD+ <=> Succinyl-CoA + CO2 + NADH + H+ (R08549, EC 1.2.1.105). Catalysed by dihydrolipoyl dehydrogenase: lpdA.
2-Oxoadipate => Glutaryl-CoA. 2-Oxoadipate + CoA + NAD+ <=> Glutaryl-CoA + CO2 + NADH + H+ (R01933, EC 1.2.1.-). Catalysed by dihydrolipoyl dehydrogenase: lpdA.
3-Methyl-2-oxobutanoic acid => 2-Methylpropanoyl-CoA. 3-Methyl-2-oxobutanoic acid + CoA + NAD+ <=> 2-Methylpropanoyl-CoA + CO2 + NADH + H+ (R01210, EC 1.2.1.25). Catalysed by dihydrolipoyl dehydrogenase: lpdA.
2-Oxobutanoate <=> (S)-2-Aminobutanoate. (S)-2-Aminobutanoate + 2-Oxoglutarate <=> 2-Oxobutanoate + L-Glutamate (R10991, EC 2.6.1.42). Catalysed by branched-chain amino acid aminotransferase: HTZ78_09930.
(S)-3-Methyl-2-oxopentanoic acid => (S)-2-Methylbutanoyl-CoA. (S)-3-Methyl-2-oxopentanoic acid + CoA + NAD+ <=> (S)-2-Methylbutanoyl-CoA + CO2 + NADH + H+ (R03171, EC 1.2.1.25). Catalysed by dihydrolipoyl dehydrogenase: lpdA.
alpha-Isopropylmalate => (2R,3S)-3-Isopropylmalate. (2R,3S)-3-Isopropylmalate <=> alpha-Isopropylmalate (R10170, EC 4.2.1.33). Catalysed by 3-isopropylmalate/(R)-2-methylmalate dehydratase large subunit: leuC; 3-isopropylmalate/(R)-2-methylmalate dehydratase small subunit: leuD.
(2R,3S)-3-Isopropylmalate => 4-Methyl-2-oxopentanoate. (2R,3S)-3-Isopropylmalate + NAD+ <=> 4-Methyl-2-oxopentanoate + CO2 + NADH + H+ (R10052, EC 1.1.1.85). Catalysed by 3-isopropylmalate dehydrogenase: leuB.
4-Methyl-2-oxopentanoate <=> L-Leucine. L-Leucine + 2-Oxoglutarate <=> 4-Methyl-2-oxopentanoate + L-Glutamate (R01090, EC 2.6.1.42). Catalysed by branched-chain amino acid aminotransferase: HTZ78_09930.
4-Methyl-2-oxopentanoate => 3-Methylbutanoyl-CoA. 4-Methyl-2-oxopentanoate + CoA + NAD+ <=> 3-Methylbutanoyl-CoA + CO2 + NADH + H+ (R01651, EC 1.2.1.25). Catalysed by dihydrolipoyl dehydrogenase: lpdA.
2-(2'-Methylthio)ethylmalic acid <=> 3-(2'-Methylthio)ethylmalic acid (R08620, EC 4.2.1.170). Catalysed by 3-isopropylmalate/(R)-2-methylmalate dehydratase large subunit: leuC.
Links 2-Oxo-5-methylthiopentanoic acid and Homomethionine. 2-Oxo-5-methylthiopentanoic acid + L-Amino acid <=> Homomethionine + 2-Oxo acid (R08622, EC 2.6.1.-). Catalysed by branched-chain amino acid aminotransferase: HTZ78_09930.
2-(3'-Methylthio)propylmalic acid <=> 3-(3'-Methylthio)propylmalic acid (R08624, EC 4.2.1.170). Catalysed by 3-isopropylmalate/(R)-2-methylmalate dehydratase large subunit: leuC.
Links 2-Oxo-6-methylthiohexanoic acid and Dihomomethionine. 2-Oxo-6-methylthiohexanoic acid + L-Amino acid <=> Dihomomethionine + 2-Oxo acid (R08626, EC 2.6.1.-). Catalysed by branched-chain amino acid aminotransferase: HTZ78_09930.
2-(4'-Methylthio)butylmalic acid <=> 3-(4'-Methylthio)butylmalic acid (R08628, EC 4.2.1.170). Catalysed by 3-isopropylmalate/(R)-2-methylmalate dehydratase large subunit: leuC.
2-(5'-Methylthio)pentylmalic acid <=> 3-(5'-Methylthio)pentylmalic acid (R08634, EC 4.2.1.170). Catalysed by 3-isopropylmalate/(R)-2-methylmalate dehydratase large subunit: leuC.
2-(6'-Methylthio)hexylmalic acid <=> 3-(6'-Methylthio)hexylmalic acid (R08641, EC 4.2.1.170). Catalysed by 3-isopropylmalate/(R)-2-methylmalate dehydratase large subunit: leuC.
2-(7'-Methylthio)heptylmalic acid <=> 3-(7'-Methylthio)heptylmalic acid (R08645, EC 4.2.1.170). Catalysed by 3-isopropylmalate/(R)-2-methylmalate dehydratase large subunit: leuC.

[Modules complete in this genome]
Valine/isoleucine biosynthesis, pyruvate => valine / 2-oxobutanoate => isoleucine (M00019)
Ornithine biosynthesis, glutamate => ornithine (M00028)
Citrate cycle, first carbon oxidation, oxaloacetate => 2-oxoglutarate (M00010)
Leucine biosynthesis, 2-oxoisovalerate => 2-oxoisocaproate (M00432)
Pyruvate oxidation, pyruvate => acetyl-CoA (M00307)
